53345.74 (emmamglass/PATHGENN): Pantothenate and CoA biosynthesis
Organism: Enterococcus durans
11 reactions and 9 genes.
The model file names no subsystems; reactions are grouped by the subsystem or pathway that their identifiers have in BiGG, VMH, KEGG or MetaCyc, so a group may be only a fragment of its pathway.
Gene identifiers with a prefix, such as edu:LIU_04680, appear to be sequence matches in KEGG and can belong to other species.

- Pantoate + NADP <-> 2-Dehydropantoate + NADPH + H+ in the cytosol. (R)-Pantoate:NADP+ 2-oxidoreductase (EC 1.1.1.169), encoded by edu:LIU_04680 or edu:LIU_03400.
- apo-ACP + CoA <-> Adenosine 3-5-bisphosphate + ACP in the cytosol. CoA:apo-[acyl-carrier-protein] pantetheinephosphotransferase (EC 2.7.8.-, 2.7.8.7), encoded by edu:LIU_00340.
- 2 Pyruvate + H+ -> ALCTT + CO2 in the cytosol. Acetolactate Synthase (EC 2.2.1.6), encoded by edu:LIU_10200.
- Pantetheine + ATP <-> Phosphopantetheine + ADP + H+ in the cytosol. ATP:pantothenate 4'-phosphotransferase (EC 2.7.1.33, 2.7.1.34), encoded by edu:LIU_01160.
- ATP + Phosphopantetheine -> Dephospho-CoA + PPi in the cytosol. Pantetheine-Phosphate Adenylyltransferase (EC 2.7.7.3), encoded by edu:LIU_07160.
- ATP + Dephospho-CoA -> ADP + CoA + H+ in the cytosol. Dephospho-Coa Kinase (EC 2.7.1.24), encoded by edu:LIU_09065.
- N-Pantothenoylcysteine + ATP <-> ADP + H+ + (R)-4'-Phosphopantothenoyl-L-cysteine in the cytosol. ATP:pantothenate 4'-phosphotransferase (EC 2.7.1.33), encoded by edu:LIU_01160.
- (R)-4'-Phosphopantothenoyl-L-cysteine + H+ -> Phosphopantetheine + CO2 in the cytosol. N-[(R)-4'-Phosphopantothenoyl]-L-cysteine carboxy-lyase (EC 4.1.1.36), encoded by edu:LIU_04875.
- PAN [extracellular] + H2O [cytosol] + ATP [cytosol] -> ADP [cytosol] + Phosphate [cytosol] + H+ [cytosol] + PAN [cytosol]. ATP:pantothenate 4-phosphotransferase, no gene assigned.
- PAN + ATP <-> 4-phosphopantothenate + ADP + H+ in the cytosol. ATP:pantothenate 4'-phosphotransferase (EC 2.7.1.33), encoded by edu:LIU_01160.
- 4-phosphopantothenate + CTP + L-Cysteine -> PPi + CMP + 2 H+ + (R)-4'-Phosphopantothenoyl-L-cysteine in the cytosol. (R)-4'-Phosphopantothenate:L-Cysteine Ligase (EC 6.3.2.5), encoded by edu:LIU_04880.